Sulfur cycle - Clostridiales bacterium FE2010
KEGG pathway cbaf01320
Organism: Clostridiales bacterium FE2010 (Prokaryotes > Bacteria > Clostridia > unclassified Eubacteriales)
Genes are placed on KEGG's reference pathway by orthology. The organism may not use every step.
Only part of this genome's gene assignments is listed here.
Class: Pathway map

Sulfur is one of the six most common chemical elements CHNOPS that constitute living organisms. This map shows a biogeochemical cycle of sulfur compounds and how different microorganisms are responsible for chemical transformations under different environments including atmospheric, hydrospheric and lithospheric environments. Details of chemical reactions and responsible enzymes are shown in map00920 for Sulfur metabolism. Here chemical transformations are represented by KEGG modules, including sulfur reduction from elemental sulfur to hydrogen sulfide by sulfur-reducing bacteria and archaea, sulfide oxidation from hydrogen sulfide to elemental sulfur by sulfur-oxidizing phototrophs, sulfur oxidataion from thiosulfate to sulfate by sulfur-oxidizing chemotrophs, dissimilatory sulfate reduction by sulfate-reducing bacteria and archaea, and assimilatory sulfate reduction by both prokaryotes and eukaryotes excluding animals.

## Reactions
* Hydrogen sulfide => L-Cysteine. O-Acetyl-L-serine + Hydrogen sulfide <=> L-Cysteine + Acetate (R00897, EC 2.5.1.47). Catalysed by cysteine synthase: cysK (JS518_08175), cysK (JS518_08750), JS518_08770, cysK (JS518_10730).

## Modules complete in this genome
* Cysteine biosynthesis, serine => cysteine (M00021)
